One subsystem of output_orthofinder_from_IAI1 (PaulineGHG/aucomana), a genome-scale metabolic model of an organism or community that the file does not name: 4 reactions and 6 genes.

reaction | equation | compartment | EC | gene rule | PMID
oxidoreductase subunit of the alternative pyrimidine degradation pathway | 3-oxopropanoate + NADPH + H+ → 3-hydroxypropanoate + NADP+ | cytosol | - | LF82_2053 | -
carbonic anhydrase | hydrogencarbonate + H+ ⇌ CO2 + H2O | cytosol | - | LF82_0264 | -
acetyl-CoA carboxylase, biotin carboxylase subunit | a [biotin carboxyl-carrier-protein dimer]-N6-biotinyl-L-lysine + hydrogencarbonate + ATP → phosphate + a [carboxyl-carrier protein dimer]-N6-carboxybiotinyl-L-lysine + ADP + H+ | cytosol | - | LF82_0010 | -
putative semialdehyde dehydrogenase | acetyl-CoA + a [carboxyl-carrier protein dimer]-N6-carboxybiotinyl-L-lysine → a [biotin carboxyl-carrier-protein dimer]-N6-biotinyl-L-lysine + malonyl-CoA | cytosol | - | (LF82_0011) or (LF82_2385) or (LF82_0008) | -

Subsystem: glyoxylate assimilation